Lactobacillus rhamnosus strain Lrh26 (Tjmoutinho/Lactobacillus): Atrazine degradation
Organism: Lacticaseibacillus rhamnosus
4 reactions and 2 genes.
The model file names no subsystems; reactions are grouped by the subsystem or pathway that their identifiers have in BiGG, VMH, KEGG or MetaCyc, so a group may be only a fragment of its pathway.

reaction | equation | compartment | EC | gene rule | PMID
rxn04779_c: rxn04779 | H2O + H+ + Cyromazine <-> NH3 + N-Cyclopropylammeline | cytosol | 3.5.4.- | 47715_._142_._peg_._2727 | -
rxn04780_c: rxn04780 | H2O + H+ + N-Cyclopropylammeline <-> NH3 + N-Cyclopropylammelide | cytosol | 3.5.4.- | 47715_._142_._peg_._2727 | -
rxn04781_c: rxn04781 | H2O + H+ + N-Cyclopropylammelide <-> Cyanuric acid + Cyclopropylamine | cytosol | 3.5.4.- | 47715_._142_._peg_._2727 | -
rxn03849_c: biuret amidohydrolase | H2O + Biuret <-> NH3 + Allophanate | cytosol | 3.5.1.84 | 47715_._142_._peg_._700 | -